One subsystem of 1496.5995.PATRIC.KEGGprot.bhi (csbl/cdifficile_diet_interactions), a genome-scale metabolic model of an organism or community that the file does not name: 39 reactions and 46 genes.
The model file names no subsystems; reactions are grouped by the subsystem or pathway that their identifiers have in BiGG, VMH, KEGG or MetaCyc, so a group may be only a fragment of its pathway.
Identifiers like saci:Sinac_7157 are KEGG genes, often of other species, which seem to stand in for this genome's matching genes.

1. Ferroxidase, Iron Ii:Oxygen Oxidoreductase, EC 1.16.3.1
   4 Fe2+ + O2 + 4 H+ <=> 4 fe3 + 2 H2O  (cytosol)
   Genes: saci:Sinac_7157 or cdf:CD630_28650 or tep:TepRe1_0133 or hcv:FTV88_2344

2. CobT, EC 2.4.2.21
   Nicotinate ribonucleotide + Dimethylbenzimidazole <=> Niacin + alpha-Ribazole 5'-phosphate + H+  (cytosol)
   Genes: cdf:CD630_34390

3. alpha-ribazole 5-phosphate phosphatase, EC 3.1.3.73
   H2O + alpha-Ribazole 5'-phosphate => alpha-Ribazole + Phosphate  (cytosol)
   Genes: cdf:CD630_34360 or thep:DYI95_010310

4. Cobs, EC 2.7.8.26
   Adenosylcobinamide-GDP + alpha-Ribazole <=> Calomide + H+ + GMP  (cytosol)
   Genes: cdf:CD630_34370

5. Atp:Cob(I)Alamin Co-Beta-Adenosyltransferase, EC 2.5.1.17
   Cbl + ATP <=> Triphosphate + Calomide  (cytosol)
   Genes: cdf:CD630_19190

6. threonine-phosphate synthase, EC 2.7.1.-, 2.7.1.177
   L-Threonine + ATP <=> L-Threonine phosphate + ADP + H+  (cytosol)
   Genes: cdf:CD630_34310

7. L-threonine-O-3-phosphate carboxy-lyase, EC 4.1.1.81
   L-Threonine phosphate + H+ => CO2 + (R)-1-Aminopropan-2-yl phosphate  (cytosol)
   Genes: cdf:CD630_34320 or cdc:CD196_2533

8. Adenosylcobinamide-Phosphate Synthase, EC 6.3.1.10
   (R)-1-Aminopropan-2-yl phosphate + Adenosylcobyric acid + ATP <=> Adenosyl cobinamide phosphate + ADP + Phosphate + H+  (cytosol)
   Genes: thv:ADU37_CDS17790 or cdf:CD630_34330

9. Adenosyl cobinamide phosphate guanyltransferase, EC 2.7.7.62
   GTP + Adenosyl cobinamide phosphate <=> Adenosylcobinamide-GDP + PPi  (cytosol)
   Genes: nid:NPIRD3C_0475 or cdf:CD630_34380

10. rxn04413, EC 2.7.1.156
   GTP + Adenosyl cobinamide <=> GDP + H+ + Adenosyl cobinamide phosphate  (cytosol)
   Genes: cdf:CD630_34380

11. Adenosyl cobinamide kinase, EC 2.7.1.156
   Adenosyl cobinamide + ATP <=> Adenosyl cobinamide phosphate + ADP + H+  (cytosol)
   Genes: cdf:CD630_34380

12. precorrin-8X methylmutase, EC 5.4.1.2, 5.4.99.60
   Cobalt-precorrin 8 <=> Cobyrinate + H+  (cytosol)
   Genes: cdf:CD630_34300

13. Cobyrinate:L-Glutamine Amido-Ligase (Adp-Forming), EC 6.3.5.11
   2 H2O + 2 ATP + 2 L-Glutamine + Cobyrinate <=> 2 ADP + 2 Phosphate + 2 L-Glutamate + 2 H+ + Cob(II)yrinate diamide  (cytosol)
   Genes: cdc:CD196_3210

14. adenosylcobyric acid synthase (glutamine-hydrolysing), EC 6.3.5.10
   Adenosyl cobyrinate diamide + 4 H2O + 4 ATP + 4 L-Glutamine <=> Adenosylcobyric acid + 4 ADP + 4 Phosphate + 4 L-Glutamate + 4 H+  (cytosol)
   Genes: cdf:CD630_34350

15. rxn06887, EC 6.3.5.9
   2 H2O + 2 ATP + 2 L-Glutamine + Hydrogenobyrinate <=> 2 ADP + 2 Phosphate + 2 L-Glutamate + 2 H+ + Hydrogenobyrinate diamide  (cytosol)
   Genes: cdc:CD196_3210

16. Hydrogenobyrinic-Acid-A,C-Diamide:Cobalt Cobalt-Ligase (Adp-Forming), EC 6.6.1.2
   Co2+ + Hydrogenobyrinate diamide + H2O + ATP <=> Cob(II)yrinate diamide + ADP + Phosphate + 5 H+  (cytosol)
   Genes: ruk:A4V00_03225

17. adenosylcobyric acid:(R)-1-aminopropan-2-ol ligase (ADP-forming), EC 6.3.1.10
   1-Aminopropan-2-ol + ATP + Adenosylcobyric acid <=> Adenosyl cobinamide + ADP + Phosphate + H+  (cytosol)
   Genes: thv:ADU37_CDS17790 or cdf:CD630_34330

18. Precorrin 8X 11,12-methylmutase, EC 5.4.1.2, 5.4.99.61
   Precorrin 8 + 3 H+ <=> Hydrogenobyrinate  (cytosol)
   Genes: cdf:CD630_34300

19. (S)-4-Amino-5-oxopentanoate 4,5-aminomutase, EC 5.4.3.8
   L-Glutamate1-semialdehyde <=> 5-Aminolevulinate  (cytosol)
   Genes: ncn:BZZ01_15460

20. 5-Aminolevulinate hydro-lyase(adding 5-aminolevulinate and, EC 4.2.1.24
   2 5-Aminolevulinate => Porphobilinogen + 2 H2O + H+  (cytosol)
   Genes: cdf:CD630_34190

21. (4-[2-carboxyethyl]-3-[carboxymethyl]pyrrol-2-yl)methyltransferase (hydrolysing), EC 2.5.1.61, 4.3.1.8
   H2O + 4 Porphobilinogen => 4 NH3 + Hydroxymethylbilane  (cytosol)
   Genes: cdc:CD196_3197

22. Hydroxymethylbilane hydro-lyase(cyclizing), EC 4.2.1.75
   Hydroxymethylbilane <=> UroporphyrinogenIII + H2O  (cytosol)
   Genes: cdf:CD630_34200 or ial:IALB_0540

23. Uroporphyrinogen Methyltransferase, EC 2.1.1.107
   2 S-Adenosyl-L-methionine + UroporphyrinogenIII <=> Precorrin 2 + 2 S-Adenosyl-homocysteine + H+  (cytosol)
   Genes: cdf:CD630_34200

24. S-Adenosyl-L-Methionine:Cobalt-Precorrin-5B (C1)-Methyltransferase, EC 2.1.1.195
   Cobalt-precorrin 5B + S-Adenosyl-L-methionine <=> Cobalt-precorrin 6 + S-Adenosyl-homocysteine + H+  (cytosol)
   Genes: fpa:FPR_29210 or cdf:CD630_34290 or fpr:FP2_02770 or pth:PTH_0951 or shi:Shel_21220

25. S-Adenosyl-L-methionine:precorrin-3B C17-methyltransferase, EC 2.1.1.131
   Precorrin 3B + S-Adenosyl-L-methionine <=> Precorrin 4 + S-Adenosyl-homocysteine + 2 H+  (cytosol)
   Genes: cdc:CD196_3200 or fgo:C4N16_00305

26. precorrin-3B C17-methyltransferase, EC 2.1.1.131
   Cobalt-precorrin 3 + S-Adenosyl-L-methionine <=> Cobalt-precorrin 4 + S-Adenosyl-homocysteine + H+  (cytosol)
   Genes: cdc:CD196_3200 or fgo:C4N16_00305

27. S-adenosyl-L-methionine:precorrin-4 C11 methyltransferase, EC 2.1.1.133
   S-Adenosyl-L-methionine + Precorrin 4 <=> Precorrin 5 + S-Adenosyl-homocysteine + H+  (cytosol)
   Genes: cdf:CD630_34260

28. Precorrin-4 C11-Methyltransferase, EC 2.1.1.133
   S-Adenosyl-L-methionine + Cobalt-precorrin 4 <=> Cobalt-precorrin 5 + S-Adenosyl-homocysteine  (cytosol)
   Genes: cdf:CD630_34260

29. Cobalt-Precorrin5A Hydrolase, EC 3.7.1.12
   H2O + Cobalt-precorrin 5 <=> H+ + Acetaldehyde + Cobalt-precorrin 5B  (cytosol)
   Genes: cdf:CD630_34250

30. precorrin-6A reductase, EC 1.3.1.54
   NADPH + 2 H+ + Cobalt-precorrin 6 <=> Cobalt-precorrin 6B + NADP  (cytosol)
   Genes: cdf:CD630_34230

31. S-Adenosyl-L-methionine:uroporphyrin-III C-methyltransferase, EC 1.3.1.76
   NAD + Precorrin 2 <=> NADH + 2 H+ + Sirohydrochlorin  (cytosol)
   Genes: cdc:CD196_3194

32. Sirohydrochlorin Ferrochelatase, EC 4.99.1.4
   Sirohydrochlorin + Fe2+ <=> Siroheme + 2 H+  (cytosol)
   Genes: cdc:CD196_3194

33. Anaerobic Cobalt Chelatase, EC 4.99.1.3
   Co2+ + Sirohydrochlorin <=> Cobalt-precorrin 2 + 2 H+  (cytosol)
   Genes: cdf:CD630_34220 or kal:KALB_1452

34. Uroporphyrinogen Iii Decarboxylase, EC 4.1.1.37
   4 H+ + UroporphyrinogenIII => 4 CO2 + CoproporphyrinogenIII  (cytosol)
   Genes: cdf:CD630_17330

35. Coproporphyrinogen-Iii:S-Adenosyl-L-Methionine Oxidoreductase(Decarboxylating), EC 1.3.98.3, 1.3.99.22
   CoproporphyrinogenIII + 2 S-Adenosyl-L-methionine <=> ProtoporphyrinogenIX + 2 5'-Deoxyadenosine + 2 CO2 + 2 L-Methionine  (cytosol)
   Genes: roc:HF520_03170 or hcv:FTV88_0524 or dca:Desca_0473 or grl:LPB144_08830

36. protoporphyrinogen IX:menaquinone oxidoreductase, EC 1.3.5.3
   ProtoporphyrinogenIX + 3 mql7 <=> Protoporphyrin + 3 Menaquinol  (cytosol)
   Genes: mhaz:BHR79_08075 or cdf:CD630_16790

37. Magnesium-protoporphyrin IX chelatase, EC 6.6.1.1
   Mg + Protoporphyrin + H2O + ATP <=> Mg-protoporphyrin IX + ADP + Phosphate + 3 H+  (cytosol)
   Genes: cyb:CYB_0714

38. precorrin-6Y:NADP+ oxidoreductase, EC 1.3.1.54
   Precorrin 6B + NADP <=> Precorrin 6A + NADPH + H+  (cytosol)
   Genes: cdf:CD630_34230

39. RXN-10642, EC 4.1.1.37
   UroporphyrinogenI + 4 H+ => CoproporphyrinogenI + 4 CO2  (cytosol)
   Genes: cdf:CD630_17330

Genes: fpa:FPR_29210, cdf:CD630_34290, fpr:FP2_02770, pth:PTH_0951, shi:Shel_21220, saci:Sinac_7157, cdf:CD630_28650, tep:TepRe1_0133, hcv:FTV88_2344, thv:ADU37_CDS17790, cdf:CD630_34330, cdf:CD630_34390, cdf:CD630_34310, cdf:CD630_34360, thep:DYI95_010310, cdf:CD630_34300, roc:HF520_03170, hcv:FTV88_0524, dca:Desca_0473, grl:LPB144_08830, ncn:BZZ01_15460, cdf:CD630_34190, cdf:CD630_34200, ial:IALB_0540, cdf:CD630_34350, cdf:CD630_34230, ruk:A4V00_03225, cdf:CD630_34370, cdc:CD196_3200, fgo:C4N16_00305, cyb:CYB_0714, cdc:CD196_3197, cdf:CD630_34260, mhaz:BHR79_08075, cdf:CD630_16790, cdc:CD196_3194, cdf:CD630_34250, cdf:CD630_34320, cdc:CD196_2533, nid:NPIRD3C_0475, cdf:CD630_34380, cdc:CD196_3210, cdf:CD630_34220, kal:KALB_1452, cdf:CD630_19190, cdf:CD630_17330

Subsystem: Porphyrin and chlorophyll metabolism